Tepidimicrobiaceae_MAG_09__testmultiplegenomes_RAST_fbamodel_SEED_model (TheMEMOLab/SalmonMicrobialGenomeAtlas_SMGA): D-Glutamine and D-glutamate metabolism
Organism: an organism or community that the file does not name
3 reactions and 3 genes.
The model file names no subsystems; reactions are grouped by the subsystem or pathway that their identifiers have in BiGG, VMH, KEGG or MetaCyc, so a group may be only a fragment of its pathway.

1. UDP-N-acetylmuramate:L-alanine ligase (ADP-forming), EC 6.3.2.8
   ATP + L-Alanine + UDP-MurNAc => ADP + Phosphate + H+ + UDP-N-acetylmuramoyl-L-alanine  (cytosol_0)
   Genes: Tepidimicrobiaceae_MAG_09__testmultiplegenomes.RAST.CDS.650

2. UDP-N-acetylmuramoyl-L-alanine:D-glutamate ligase(ADP-forming), EC 6.3.2.9
   ATP + D-Glutamate + UDP-N-acetylmuramoyl-L-alanine => ADP + Phosphate + H+ + UDP-N-acetylmuramoyl-L-alanyl-D-glutamate  (cytosol_0)
   Genes: Tepidimicrobiaceae_MAG_09__testmultiplegenomes.RAST.CDS.1073

3. glutamate racemase, EC 5.1.1.3
   L-Glutamate <=> D-Glutamate  (cytosol_0)
   Genes: Tepidimicrobiaceae_MAG_09__testmultiplegenomes.RAST.CDS.1871

Genes: Tepidimicrobiaceae_MAG_09__testmultiplegenomes.RAST.CDS.650, Tepidimicrobiaceae_MAG_09__testmultiplegenomes.RAST.CDS.1073, Tepidimicrobiaceae_MAG_09__testmultiplegenomes.RAST.CDS.1871